AGORA2 Shigella flexneri 2a str 301: Alanine and aspartate metabolism
Organism: Shigella flexneri 2a str 301
10 reactions and 12 genes.

1. Alanine Racemase, EC 5.1.1.1
   L-alanine <=> D-alanine  (cytosol)
   Genes: 198214.7.1393.peg or 198214.7.4899.peg
   Rhea 20252; KEGG R00401; MetaNetX MNXR95693

2. D-alanine--D-alanine ligase (EC 6.3.2.4)
   2 D-alanine + ATP => ADP + D-Alanyl-D-alanine + H+ + phosphate  (cytosol)
   MetaNetX MNXR614

3. D-Amino acid dehydrogenase, EC 1.4.99.1
   D-alanine + FAD + H2O => FADH2 + Ammonium + Pyruvate  (cytosol)
   Genes: dadA [SF1178]
   MetaNetX MNXR82105

4. Argininosuccinate Lyase, EC 4.3.2.1
   N(omega)-(L-Arginino)succinate <=> L-arginine + Fumarate  (cytosol)
   Genes: 198214.7.1351_25.peg or 198214.7.4759_26.peg
   Rhea 24023; KEGG R01086; MetaNetX MNXR95948

5. Argininosuccinate Synthase, EC 6.3.4.5
   L-aspartate + ATP + L-citrulline => AMP + N(omega)-(L-Arginino)succinate + H+ + Diphosphate  (cytosol)
   Genes: 198214.7.3812_23.peg
   Rhea 10935; KEGG R01954; MetaNetX MNXR95949

6. Asparagine Synthase (Glutamine-Hydrolysing), EC 6.3.5.4
   L-aspartate + ATP + L-glutamine + H2O => AMP + L-asparagine + L-glutamate + H+ + Diphosphate  (cytosol)
   Genes: 198214.7.724_11.peg
   Rhea 12231; KEGG R00578; MetaNetX MNXR96059

7. L-Asparagine Amidohydrolase / Cyanoamino Acid Metabolism / Nitrogen Metabolism Ec:3.5.1.1 Ec:3.5.1.38
   L-asparagine + H2O => L-aspartate + Ammonium  (cytosol)
   Genes: 198214.7.1713_16.peg or 198214.7.3511_15.peg
   MetaNetX MNXR81754

8. asparagine synthetase, EC 6.3.1.1
   L-aspartate + ATP + Ammonium => AMP + L-asparagine + H+ + Diphosphate  (cytosol)
   Genes: 198214.7.4512.peg
   MetaNetX MNXR81756

9. L-aspartase, EC 4.3.1.1
   L-aspartate => Fumarate + Ammonium  (cytosol)
   Genes: aspA [SF4293]
   Rhea 16604; KEGG R00490; MetaNetX MNXR96099

10. Aspartate Transaminase, EC 2.6.1.1
   2-Oxoglutarate + L-aspartate <=> L-glutamate + Oxaloacetate  (cytosol)
   Genes: 198214.7.1076.peg
   Rhea 21827; KEGG R00355; MetaNetX MNXR96079